AGORA2 Eubacterium rectale ERR1022399: Pyruvate metabolism
Organism: Eubacterium rectale ERR1022399
16 reactions and 17 genes.

1. alcohol dehydrogenase (glycerol) (ALCD19), EC 1.1.1.1
   D-Glyceraldehyde + H+ + NADH <-> Glycerol + NAD+  (cytosol)
   Genes: ERR1022399.contigs.RAST.CDS.1430 or ERR1022399.contigs.RAST.CDS.862 or ERR1022399.contigs.RAST.CDS.670

2. alcohol dehydrogenase (butanol) (ALCD4), EC 1.1.1.-
   butanol + NAD+ <-> Butanal + H+ + NADH  (cytosol)
   Genes: unknown gene and ERR1022399.contigs.RAST.CDS.1041

3. D-Lactate dehydrogenase irreversible (D_LACD), EC 1.1.2.4, 1.1.2.5
   2 Ferricytochrome c + D-lactate -> 2 Ferrocytochrome C + 2 H+ + Pyruvate  (cytosol)
   Genes: ERR1022399.contigs.RAST.CDS.43

4. D-Lactate Dehydrogenase (LDH_D), EC 1.1.1.28
   D-lactate + NAD+ <-> H+ + NADH + Pyruvate  (cytosol)
   Genes: ERR1022399.contigs.RAST.CDS.43

5. pyruvate formate lyase (PFL), EC 2.3.1.54
   CoA + Pyruvate -> Acetyl-CoA + Formate  (cytosol)
   Genes: ERR1022399.contigs.RAST.CDS.1794 or ERR1022399.contigs.RAST.CDS.1795

6. Acetyl-CoA:carbon-dioxide ligase (ADP-forming) (ACCOACL), EC 6.4.1.2
   Acetyl-CoA + Carboxybiotin-carboxyl-carrier protein -> Holocarboxylase (biotin covalent bound to Lys residue of apoC) + Malonyl-CoA  (cytosol)
   Genes: (ERR1022399.contigs.RAST.CDS.2388 or ERR1022399.contigs.RAST.CDS.2601) and (ERR1022399.contigs.RAST.CDS.2601 or ERR1022399.contigs.RAST.CDS.2388)

7. Pyruvate-flavodoxin oxidoreductase (EC 1.2.7.-) (POR4), EC 1.2.7.1
   Acetyl-CoA + CO2 + Reduced ferredoxin <-> CoA + Oxidized ferredoxin + H+ + Pyruvate  (cytosol)
   Genes: ERR1022399.contigs.RAST.CDS.1528

8. phosphotransacetylase (PTAr), EC 2.3.1.8
   Acetyl-CoA + phosphate <-> Acetyl phosphate + CoA  (cytosol)
   Genes: ERR1022399.contigs.RAST.CDS.1457

9. acetate kinase (ACKr), EC 2.7.2.1
   Acetate + ATP <-> Acetyl phosphate + ADP  (cytosol)
   Genes: ERR1022399.contigs.RAST.CDS.1549

10. acylphosphatase (2) (ACYP_2), EC 3.6.1.7
   Acetyl phosphate + H2O -> Acetate + H+ + phosphate  (cytosol)
   Genes: ERR1022399.contigs.RAST.CDS.460

11. D-lactate dehydrogenase (LDH_D2), EC 1.1.2.4
   D-lactate + Ubiquinone-8 -> Pyruvate + Ubiquinol-8  (cytosol)
   Genes: ERR1022399.contigs.RAST.CDS.43

12. L-Lactate dehydrogenase, irreversible (L_LACD)
   2 Ferricytochrome c + L-lactate -> 2 Ferrocytochrome C + 2 H+ + Pyruvate  (cytosol)
   Genes: ERR1022399.contigs.RAST.CDS.2829 or ERR1022399.contigs.RAST.CDS.1168

13. L-Lactate dehydrogenase (ubiquinone) (L_LACD2), EC 1.1.2.3
   L-lactate + Ubiquinone-8 -> Pyruvate + Ubiquinol-8  (cytosol)
   Genes: ERR1022399.contigs.RAST.CDS.2829 or ERR1022399.contigs.RAST.CDS.1168

14. L-Lactate dehydrogenase (menaquinone) (L_LACD3), EC 1.1.2.3
   L-lactate + Menaquinone 8 -> Menaquinol 8 + Pyruvate  (cytosol)
   Genes: ERR1022399.contigs.RAST.CDS.2829 or ERR1022399.contigs.RAST.CDS.1168

15. Malic Enzyme (NADP) (ME2), EC 1.1.1.40
   L-malate + NADP+ -> CO2 + NADPH + Pyruvate  (cytosol)
   Genes: ERR1022399.contigs.RAST.CDS.1538

16. Methylglyoxal Synthase (MGSA), EC 4.2.3.3
   Dihydroxyacetone phosphate -> methylglyoxal + phosphate  (cytosol)
   Genes: ERR1022399.contigs.RAST.CDS.2818